AAA028I14 (celawson87/reverseEcology): Glycerophospholipid metabolism
Organism: an organism or community that the file does not name
4 reactions and 2 genes.
The model file names no subsystems; reactions are grouped by the subsystem or pathway that their identifiers have in BiGG, VMH, KEGG or MetaCyc, so a group may be only a fragment of its pathway.

1. sn-Glycero-3-phosphoethanolamine glycerophosphohydrolase, EC 3.1.4.2, 3.1.4.46
   H2O + Glycerophosphoethanolamine -> Aminoethanol + Glycerol-3-phosphate  (cytosol)
   Genes: AAA028I14_CDS_223

2. sn-Glycerol-3-phosphate:NADP+ 2-oxidoreductase, EC 1.1.1.94
   Glycerol-3-phosphate + NADP <-> NADPH + H+ + Glycerone-phosphate  (cytosol)
   Genes: AAA028I14_CDS_1367

3. sn-Glycerol-3-phosphate:NAD+ 2-oxidoreductase, EC 1.1.1.8, 1.1.1.94
   NAD + Glycerol-3-phosphate <-> H+ + NADH + Glycerone-phosphate  (cytosol)
   Genes: AAA028I14_CDS_1367

4. sn-Glycero-3-phosphocholine glycerophosphohydrolase, EC 3.1.4.2, 3.1.4.46
   Glycerophosphocholine + H2O -> Glycerol-3-phosphate + Choline  (cytosol)
   Genes: AAA028I14_CDS_223